Murein Biosynthesis in Clostridium phoceensis GD3
Subsystem of EMBL GEMs Clostridium phoceensis GD3, a genome-scale metabolic model of Clostridium phoceensis GD3. It holds 10 reactions and 3 genes.
The model file names no subsystems; reactions are grouped by the subsystem or pathway that their identifiers have in BiGG, VMH, KEGG or MetaCyc, so a group may be only a fragment of its pathway.

1. N-Acetylneuraminate pyruvate-lyase, EC 2.5.1.56
   N-Acetyl-D-mannosamine + H2O + Phosphoenolpyruvate → N-Acetylneuraminate + Phosphate  (cytosol)

2. Murein D,D-carboxypeptidase (murein5p3p) (periplasm), EC 3.4.16.4
   H2O + Two linked disacharide pentapeptide and tripeptide murein units (uncrosslinked, middle of chain) → D-Alanine + Two linked disacharide tetrapeptide and tripeptide murein units (uncrosslinked, middle of chain)  (periplasm)
   Genes: WP_050622690.1

3. Murein L,D-carboxypeptidase (murein4p3p) (periplasm), EC 3.4.17.13
   H2O + Two linked disacharide tetrapeptide and tripeptide murein units (uncrosslinked, middle of chain) → D-Alanine + Two linked disacharide tripeptide murein units (uncrosslinked, middle of chain)  (periplasm)

4. Murein polymerizing transglycosylase
   2 Undecaprenyl-diphospho-N-acetylmuramoyl-(N-acetylglucosamine)-L-ala-D-glu-meso-2,6-diaminopimeloyl-D-ala-D-ala [cytosol] → 2 H+ [cytosol] + 2 Undecaprenyl diphosphate [cytosol] + Two linked disacharide pentapeptide murein units (uncrosslinked, middle of chain) [periplasm]
   Genes: WP_050625307.1

5. Murein crosslinking transpeptidase 1A:(A2pm->D-ala) (periplasm)
   Two linked disacharide pentapeptide murein units (uncrosslinked, middle of chain) → D-Alanine + Two disacharide linked murein units, pentapeptide crosslinked tetrapeptide (A2pm->D-ala) (middle of chain)  (periplasm)
   Genes: WP_050623287.1

6. Murein D,D-carboxypeptidase (murein5px4p) (periplasm), EC 3.4.16.4
   H2O + Two disacharide linked murein units, pentapeptide crosslinked tetrapeptide (A2pm->D-ala) (middle of chain) → D-Alanine + Two disacharide linked murein units, tetrapeptide corsslinked tetrapeptide (A2pm->D-ala) (middle of chain)  (periplasm)
   Genes: WP_050622690.1

7. Murein crosslinking transpeptidase 1B:(A2pm->A2pm) (periplasm)
   Two linked disacharide pentapeptide murein units (uncrosslinked, middle of chain) → D-Alanyl-D-alanine + Two disacharide linked murein units, pentapeptide corsslinked tripeptide (A2pm->A2pm) (middle of chain)  (periplasm)
   Genes: WP_050623287.1

8. Murein D,D-carboxypeptidase (murein5p5p) (periplasm), EC 3.4.16.4
   H2O + Two linked disacharide pentapeptide murein units (uncrosslinked, middle of chain) → D-Alanine + Two linked disacharide pentapeptide and tetrapeptide murein units (uncrosslinked, middle of chain)  (periplasm)
   Genes: WP_050622690.1

9. Murein D,D-carboxypeptidase (murein5p4p) (periplasm), EC 3.4.16.4
   H2O + Two linked disacharide pentapeptide and tetrapeptide murein units (uncrosslinked, middle of chain) → D-Alanine + Two linked disacharide tetrapeptide murein units (uncrosslinked, middle of chain)  (periplasm)
   Genes: WP_050622690.1

10. Murein L,D-carboxypeptidase (murein4p4p) (periplasm), EC 3.4.17.13
   H2O + Two linked disacharide tetrapeptide murein units (uncrosslinked, middle of chain) → D-Alanine + Two linked disacharide tetrapeptide and tripeptide murein units (uncrosslinked, middle of chain)  (periplasm)